A KEGG organism pathway
Organism: Bartonella apihabitans (Prokaryotes > Bacteria > Alphaproteobacteria > Bartonella)
Projected from a reference pathway through KEGG orthologs, so not all of it need apply to this organism.

Reactions
* 1-Hydroxymethylnaphthalene => 1-Naphthaldehyde. 1-Hydroxymethylnaphthalene + NAD+ <=> 1-Naphthaldehyde + NADH + H+ (R06917, EC 1.1.1.1). Catalysed by alcohol dehydrogenase, propanol-preferring: BBC0178_012160.
* (2-Naphthyl)methanol => 2-Naphthaldehyde. (2-Naphthyl)methanol + NAD+ <=> 2-Naphthaldehyde + NADH + H+ (R06927, EC 1.1.1.1). Catalysed by alcohol dehydrogenase, propanol-preferring: BBC0178_012160.

Name of this pathway: Degradation of aromatic compounds - Bartonella apihabitans
KEGG pathway bapa01220
Class: Pathway map

Microorganisms are known to be capable of degrading diverse chemical substances including man-made chemicals in the environment that are mostly aromatic compounds. This diagram illustrates combination patterns of reaction modules for biodegradation of aromatic compounds, consisting of three main types of ring dihydroxylation modules, followed by meta- or ortho-cleavage modules, together with an optional preprocessing module for converting methyl group to carboxyl group on the aromatic ring.
